One carbon pool by folate - Sulfitobacter sp. TCYB15
KEGG pathway suly00670
Organism: Sulfitobacter sp. TCYB15 (Prokaryotes > Bacteria > Alphaproteobacteria > Sulfitobacter)
The steps and any description are KEGG's general ones. This genome's genes are matched to them by orthology.
Only part of this genome's gene assignments is listed here.
Class: Metabolism > Metabolism of cofactors and vitamins

Betaine biosynthesis, choline => betaine (module M00555, complete in this genome):
1) Choline => Betaine aldehyde. Choline + Acceptor <=> Betaine aldehyde + Reduced acceptor (R01025, EC 1.1.99.1). Catalysed by choline dehydrogenase: betA (ABM428_06460).
2) Betaine aldehyde => Betaine. Betaine aldehyde + NAD+ + H2O <=> Betaine + NADH + 2 H+ (R02565, EC 1.2.1.8). Catalysed by betaine-aldehyde dehydrogenase: betB (ABM428_06455). Alternatively: Betaine aldehyde + NADP+ + H2O <=> Betaine + NADPH + 2 H+ (R02566, EC 1.2.1.8). Catalysed by betaine-aldehyde dehydrogenase: betB.

C1-unit interconversion, prokaryotes (module M00140, partly present):
1) Tetrahydrofolate <=> 5,10-Methylenetetrahydrofolate. 5,10-Methylenetetrahydrofolate + Glycine + H2O <=> Tetrahydrofolate + L-Serine (R00945, EC 2.1.2.1). Catalysed by glycine hydroxymethyltransferase: glyA (ABM428_12675).
2) 5,10-Methylenetetrahydrofolate <=> 5,10-Methenyltetrahydrofolate. 5,10-Methylenetetrahydrofolate + NADP+ <=> 5,10-Methenyltetrahydrofolate + NADPH (R01220, EC 1.5.1.5). Catalysed by methylenetetrahydrofolate dehydrogenase (NADP+) / methenyltetrahydrofolate cyclohydrolase: folD (ABM428_04355).
3) 5,10-Methenyltetrahydrofolate <=> 10-Formyltetrahydrofolate. 5,10-Methenyltetrahydrofolate + H2O <=> 10-Formyltetrahydrofolate + H+ (R01655, EC 3.5.4.9). Catalysed by methylenetetrahydrofolate dehydrogenase (NADP+) / methenyltetrahydrofolate cyclohydrolase: folD.
4) 10-Formyltetrahydrofolate <=> Tetrahydrofolate. Reaction R00943.

Methionine degradation (module M00035, partly present):
1) L-Methionine => S-Adenosyl-L-methionine. Orthophosphate + Diphosphate + S-Adenosyl-L-methionine <=> ATP + L-Methionine + H2O (R00177, EC 2.5.1.6). Catalysed by S-adenosylmethionine synthetase: metK (ABM428_12385).
2) S-Adenosyl-L-methionine => S-Adenosyl-L-homocysteine. Reaction R04858.
3) S-Adenosyl-L-homocysteine => L-Homocysteine. S-Adenosyl-L-homocysteine + H2O <=> Adenosine + L-Homocysteine (R00192, EC 3.13.2.1). Catalysed by adenosylhomocysteinase: ahcY (ABM428_01755).
4) L-Serine + L-Homocysteine => L-Cystathionine. Reaction R01290.

Further reactions:
* Tetrahydrofolate <=> 5,10-Methylenetetrahydrofolate. [Protein]-S8-aminomethyldihydrolipoyllysine + Tetrahydrofolate <=> Dihydrolipoylprotein + 5,10-Methylenetetrahydrofolate + Ammonia (R04125, EC 2.1.2.10). Catalysed by glycine cleavage system T protein (aminomethyltransferase): gcvT (ABM428_03590).
* 5,10-Methylenetetrahydrofolate <=> Tetrahydrofolate. 5,10-Methylenetetrahydrofolate + dUMP + NADPH + H+ <=> Tetrahydrofolate + dTMP + NADP+ (R06613, EC 2.1.1.148). Catalysed by thymidylate synthase (FAD): thyX (ABM428_06695).
* 5,10-Methenyltetrahydrofolate => Folinic acid. Folinic acid <=> 5,10-Methenyltetrahydrofolate + H2O (R02300, EC 2.1.2.10). Catalysed by glycine cleavage system T protein (aminomethyltransferase): gcvT.
* 5,10-Methenyltetrahydrofolate => Tetrahydrofolate. 5'-Phosphoribosylglycinamide + 5,10-Methenyltetrahydrofolate + H2O <=> 5'-Phosphoribosyl-N-formylglycinamide + Tetrahydrofolate (R04326, EC 2.1.2.2). Catalysed by phosphoribosylglycinamide formyltransferase 1: purN (ABM428_10040).
* 10-Formyltetrahydrofolate => Tetrahydrofolate. 10-Formyltetrahydrofolate + H2O <=> Formate + Tetrahydrofolate (R00944, EC 3.5.1.10). Catalysed by formyltetrahydrofolate deformylase: purU (ABM428_02970).
* 10-Formyltetrahydrofolate <=> Tetrahydrofolate. 10-Formyltetrahydrofolate + 5'-Phosphoribosylglycinamide <=> Tetrahydrofolate + 5'-Phosphoribosyl-N-formylglycinamide (R04325, EC 2.1.2.2). Catalysed by phosphoribosylglycinamide formyltransferase 1: purN.
* 10-Formyltetrahydrofolate <=> Tetrahydrofolate. 10-Formyltetrahydrofolate + 1-(5'-Phosphoribosyl)-5-amino-4-imidazolecarboxamide <=> Tetrahydrofolate + 1-(5'-Phosphoribosyl)-5-formamido-4-imidazolecarboxamide (R04560, EC 2.1.2.3). Catalysed by phosphoribosylaminoimidazolecarboxamide formyltransferase / IMP cyclohydrolase: purH (ABM428_00405).

Other genes on the map:
* gcvP (ABM428_03600): glycine cleavage system P protein (glycine dehydrogenase) [K00281; EC 1.4.4.2]
* lpdA (ABM428_03895): dihydrolipoyl dehydrogenase [K00382; EC 1.8.1.4]
* lpdA (ABM428_07965): dihydrolipoyl dehydrogenase [K00382; EC 1.8.1.4]
* gcvH (ABM428_03595): glycine cleavage system H protein [K02437]

Modules complete in this genome:
* Betaine biosynthesis, choline => betaine (M00555)
* Glycine cleavage system (M00621)
